One subsystem of Lactobacillus parabuchneri strain FAM21829 (Tjmoutinho/Lactobacillus), a genome-scale metabolic model of Lentilactobacillus parabuchneri: 4 reactions and 2 genes.
The model file names no subsystems; reactions are grouped by the subsystem or pathway that their identifiers have in BiGG, VMH, KEGG or MetaCyc, so a group may be only a fragment of its pathway.

1. rxn07266, EC 2.7.8.2
   CDPcholine + 1-Alkyl-2-acylglycerol <-> CMP + H+ + 1-Radyl-2-acyl-sn-glycero-3-phosphocholine  (cytosol)
   Genes: 152331_._19_._peg_._1171

2. rxn07261, EC 2.7.8.1
   CMP + 2 H+ + Plasmenylethanolamine <-> CDPethanolamine + 1-Alkenyl-2-acylglycerol  (cytosol)
   Genes: 152331_._19_._peg_._91

3. CDPethanolamine:1-alkyl-2-acylglycerol ethanolaminephosphotransferase, EC 2.7.8.1
   CDPethanolamine + 1-Alkyl-2-acylglycerol <-> CMP + 2 H+ + 1-Alkyl-2-acylglycerophosphoethanolamine  (cytosol)
   Genes: 152331_._19_._peg_._91

4. CDP-choline:1-alkyl-2-acetylglycerol cholinephosphotransferase, EC 2.7.8.2
   CDPcholine + 1-Alkyl-2-acetyl-sn-glycerol <-> CMP + H+ + 2-Acetyl-1-alkyl-sn-glycero-3-phosphocholine  (cytosol)
   Genes: 152331_._19_._peg_._1171

Genes: 152331_._19_._peg_._1171, 152331_._19_._peg_._91

Subsystem: Ether lipid metabolism